Cardiolipin Biosynthesis CL(20:5(5Z,8Z,11Z,14Z,17Z)/22:6(4Z,7Z,10Z,13Z,16Z,19Z)/18:4(6Z,9Z,12Z,15Z)/20:4(5Z,8Z,11Z,14Z)) (SMP0344112)

Organism: Mus musculus
Category: Metabolite Pathway / Metabolic

Summary
Cardiolipin (CL) is an important component of the inner mitochondrial membrane where it constitutes about 20% of the total lipid composition. It is essential for the optimal function of numerous enzymes that are involved in mitochondrial energy metabolism (Wikipedia). Cardiolipin biosynthesis occurs mainly in the mitochondria, but there also exists an alternative synthesis route for CDP-diacylglycerol that takes place in the endoplasmic reticulum. This second route may supplement this pathway. All membrane-localized enzymes are coloured dark green in the image. First, dihydroxyacetone phosphate (or glycerone phosphate) from glycolysis is used by the cytosolic enzyme glycerol-3-phosphate dehydrogenase [NAD(+)] to synthesize sn-glycerol 3-phosphate. Second, the mitochondrial outer membrane enzyme glycerol-3-phosphate acyltransferase esterifies an acyl-group to the sn-1 position of sn-glycerol 3-phosphate to form 1-acyl-sn-glycerol 3-phosphate (lysophosphatidic acid or LPA). Third, the enzyme 1-acyl-sn-glycerol-3-phosphate acyltransferase converts LPA into phosphatidic acid (PA or 1,2-diacyl-sn-glycerol 3-phosphate) by esterifying an acyl-group to the sn-2 position of the glycerol backbone. PA is then transferred to the inner mitochondrial membrane to continue cardiolipin synthesis. Fourth, magnesium-dependent phosphatidate cytidylyltransferase catalyzes the conversion of PA into CDP-diacylglycerol. Fifth, CDP-diacylglycerol--glycerol-3-phosphate 3-phosphatidyltransferase synthesizes phosphatidylglycerophosphate (PGP). Sixth, phosphatidylglycerophosphatase and protein-tyrosine phosphatase dephosphorylates PGP to form phosphatidylglycerol (PG). Last, cardiolipin synthase catalyzes the synthesis of cardiolipin by transferring a phosphatidyl group from a second CDP-diacylglycerol to PG. It requires a divalent metal cation cofactor.

Proteins
Glycerol-3-phosphate dehydrogenase [NAD(+)], cytoplasmic (Gpd1, P13707); Glycerol-3-phosphate dehydrogenase [NAD(+)], cytoplasmic (Gpd1, Q5DTS5); 1-Acyl-sn-glycerol-3-phosphate acyltransferase epsilon (Agpat5, Q9D1E8); 1-acyl-sn-glycerol-3-phosphate acyltransferase epsilon (Agpat5, Q8CGN6); Phosphatidate cytidylyltransferase 2 (Cds2, Q99L43); Phosphatidate cytidylyltransferase 2 (Cds2, Q6NSU1); CDP-diacylglycerol--glycerol-3-phosphate 3-phosphatidyltransferase, mitochondrial (Pgs1, Q8BHF7); CDP-diacylglycerol--glycerol-3-phosphate 3-phosphatidyltransferase, mitochondrial (Pgs1, Q8R4R7); Phosphatidylglycerophosphatase and protein-tyrosine phosphatase 1 (Ptpmt1, Q66GT5); Phosphatidylglycerophosphatase and protein-tyrosine phosphatase 1 (Ptpmt1, Q9D622); Glycerol-3-phosphate acyltransferase; Cardiolipin synthase

Genes in the diagram
Gpam, Crls1

Metabolites
Coenzyme A; Cytidine monophosphate; Cytidine triphosphate; Dihydroxyacetone phosphate; Docosahexaenoyl-CoA; Eicosapentaenoyl-CoA; Glycerol 3-phosphate; Hydrogen Ion; LysoPA(20:5(5Z,8Z,11Z,14Z,17Z)/0:0); NAD; NADH; PA(20:5(5Z,8Z,11Z,14Z,17Z)/22:6(4Z,7Z,10Z,13Z,16Z,19Z)); PG(16:0/16:0); Phosphate; Pyrophosphate; Water

Reactions among these elements
1. Dihydroxyacetone phosphate + NADH => Glycerol 3-phosphate + NAD; catalyst: Glycerol-3-phosphate dehydrogenase [NAD(+)], cytoplasmic (Gpd1)
2. Eicosapentaenoyl-CoA + Glycerol 3-phosphate => Coenzyme A + LysoPA(20:5(5Z,8Z,11Z,14Z,17Z)/0:0); catalyst: Glycerol-3-phosphate acyltransferase (Gpam)
3. LysoPA(20:5(5Z,8Z,11Z,14Z,17Z)/0:0) + Docosahexaenoyl-CoA => Coenzyme A + PA(20:5(5Z,8Z,11Z,14Z,17Z)/22:6(4Z,7Z,10Z,13Z,16Z,19Z)); catalyst: 1-Acyl-sn-glycerol-3-phosphate acyltransferase epsilon

References
PMID 3027100, PMID 3755721, PMID 3015943, PMID 1721057, PMID 16682971, PMID 16141072